Path2Models BMID000000140758: Glycerophospholipid metabolism
Organism: Chlamydia trachomatis (strain D/UW-3/Cx)
12 reactions and 21 genes.
The model assigns no subsystems; reactions are grouped by the KEGG pathway of their KEGG reaction, so a group may be only a fragment of its pathway. Arrows are two-way because the pipeline did not curate directions.

1. CDP-diacylglycerol:L-serine 3-phosphatidyltransferase (MNXR58187_i), EC 2.7.8.8
   H(+) + CMP + 3-sn-phosphatidyl-L-serine <=> a CDP-diacylglycerol + L-serine  (intracellular)
   Genes: CT826 or MetaCyc_GJU4_879_MONOMER

2. CTP:phosphatidate cytidyltransferase (MNXR5890_i), EC 2.7.7.41
   H(+) + diphosphate(3-) + a CDP-diacylglycerol <=> H(+) + a 1,2-diacylglycerol-3-phosphate + CTP(3-)  (intracellular)
   Genes: CT451 or MetaCyc_GJU4_478_MONOMER

3. acyl-CoA:1-acyl-sn-glycerol-3-phosphate 2-O-acyltransferase (MNXR7806_i), EC 2.3.1.51
   a 1,2-diacylglycerol-3-phosphate + CoA <=> 1-acyl-sn-glycerol 3-phosphate + acyl-CoA  (intracellular)
   Genes: CT453 or CT775 or MetaCyc_GJU4_480_MONOMER or MetaCyc_GJU4_824_MONOMER

4. acyl-CoA:sn-glycerol-3-phosphate 1-O-acyltransferase (MNXR6027_i), EC 2.3.1.15
   CoA + 1-acyl-sn-glycerol 3-phosphate <=> acyl-CoA + sn-glycerol 3-phosphate(2-)  (intracellular)
   Genes: CT807 or CT811 or MetaCyc_GJU4_858_MONOMER

5. sn-Glycerol-3-phosphate:NAD+ 2-oxidoreductase (MNXR2438_i), EC 1.1.1.261, 1.1.1.8, 1.1.1.94
   H(+) + NADH(2-) + glycerone phosphate <=> sn-glycerol 3-phosphate(2-) + NAD(+)  (intracellular)
   Genes: CT714

6. sn-Glycerol-3-phosphate:NADP+ 2-oxidoreductase (MNXR2439_i), EC 1.1.1.261, 1.1.1.94
   H(+) + NADPH + glycerone phosphate <=> NADP(+) + sn-glycerol 3-phosphate(2-)  (intracellular)
   Genes: CT714 or MetaCyc_GJU4_755_MONOMER

7. CDP-diacylglycerol:sn-glycerol-3-phosphate 3-phosphatidyltransferase (MNXR1099_i), EC 2.7.8.5
   H(+) + CMP + 3-(3-sn-phosphatidyl)-sn-glycerol 1-phosphate <=> a CDP-diacylglycerol + sn-glycerol 3-phosphate(2-)  (intracellular)
   Genes: CT496 or CT797 or MetaCyc_GJU4_526_MONOMER or MetaCyc_GJU4_847_MONOMER

8. Phosphatidylglycerophosphate phosphohydrolase (MNXR56093_i), EC 3.1.3.27
   H2O + 3-(3-sn-phosphatidyl)-sn-glycerol 1-phosphate <=> sn-glycerol 3-phosphate(2-) + phosphate  (intracellular)

9. Phosphatidylcholine phosphatidohydrolase (MNXR25497_i), EC 3.1.4.4
   H(+) + a 1,2-diacylglycerol-3-phosphate + choline <=> a 1,2-diacyl-sn-glycero-3-phosphocholine + H2O  (intracellular)
   Genes: MetaCyc_GJU4_298_MONOMER

10. L-1-phosphatidylethanolamine:L-serine phosphatidyltransferase (MNXR57369_i), EC 2.7.8.29
   ethanolamine + 3-sn-phosphatidyl-L-serine <=> sn-glycero-3-phosphoethanolamine zwitterion + L-serine  (intracellular)
   Genes: CT699

11. Phsophatidyl-L-serine carboxy-lyase (MNXR56304_i), EC 4.1.1.65
   H(+) + 3-sn-phosphatidyl-L-serine <=> CO(2) + sn-glycero-3-phosphoethanolamine zwitterion  (intracellular)
   Genes: CT699 or MetaCyc_GJU4_739_MONOMER

12. 2-Acyl-sn-glycero-3-phosphoethanolamine O-acyltransferase (MNXR59726_i), EC 2.3.1.40
   2-acyl-sn-glycero-3-phosphoethanolamine + acyl-[acyl-carrier protein] <=> sn-glycero-3-phosphoethanolamine zwitterion + holo-[acyl-carrier protein]  (intracellular)
   Genes: MetaCyc_GJU4_825_MONOMER

Genes: CT826, MetaCyc_GJU4_879_MONOMER, CT453, CT775, MetaCyc_GJU4_480_MONOMER, MetaCyc_GJU4_824_MONOMER, CT807, CT811, MetaCyc_GJU4_858_MONOMER, CT714, MetaCyc_GJU4_755_MONOMER, CT451, MetaCyc_GJU4_478_MONOMER, CT699, MetaCyc_GJU4_739_MONOMER, CT496, CT797, MetaCyc_GJU4_526_MONOMER, MetaCyc_GJU4_847_MONOMER, MetaCyc_GJU4_298_MONOMER, MetaCyc_GJU4_825_MONOMER